One subsystem of SRR9220793.asm1 (Gibbons-Lab/2021_microbiome_course_data), a genome-scale metabolic model of an organism or community that the file does not name: 3 reactions and 5 genes.
The model file names no subsystems; reactions are grouped by the subsystem or pathway that their identifiers have in BiGG, VMH, KEGG or MetaCyc, so a group may be only a fragment of its pathway.

reaction | equation | compartment | EC | gene rule | PMID
Cellulose synthase  UDP forming | H2O [cytosol] + 4 UDPglucose [cytosol] => Cellulose (n=4 repeating units) [periplasm] + 4 H+ [cytosol] + 4 UDP [cytosol] | several | - | k141_252_10 and k141_252_12 and k141_252_13 | -
Endo 1 4 D glucanase cellolose | Cellulose (n=4 repeating units) + H2O => 2 Cellobiose | periplasm | - | k141_252_11 | -
Beta glucosidase  periplasmic | Cellobiose + H2O => 2 D-Glucose | periplasm | - | k141_78_17 | -

Genes: k141_78_17, k141_252_11, k141_252_10, k141_252_12, k141_252_13

Subsystem: Cell Envelope Biosynthesis, Cellulose Metabolism